Pyrimidine catabolism in Staphylococcus aureus subsp aureus IS 122
Subsystem of AGORA2 Staphylococcus aureus subsp aureus IS 122, a genome-scale metabolic model of Staphylococcus aureus subsp aureus IS 122, version 2.01. It holds 10 reactions and 4 genes.

1. DCMP Deaminase (DCMPDA), EC 3.5.4.12
   dCMP + H2O + H+ <=> dUMP + Ammonium  (cytosol)
   Genes: IS122_RS04450

2. 5-Nucleotidase (dUMP) (NTD1), EC 3.1.3.5, 3.1.3.89
   dUMP + H2O => Deoxyuridine + phosphate  (cytosol)
   Genes: IS122_RS13360

3. 5-Nucleotidase (UMP) (NTD2), EC 3.1.3.5
   H2O + UMP => phosphate + Uridine  (cytosol)
   Genes: IS122_RS13360

4. Pyrimidine-Nucleoside Phosphorylase (Uracil) (PYNP2r), EC 2.4.2.2, 2.4.2.3
   phosphate + Uridine <=> alpha-D-Ribose 1-phosphate + uracil  (cytosol)
   Genes: IS122_RS15990

5. pyrimidine nucleoside phosphorylase cytosine (PYNP1r), EC 2.4.2.2
   cytosine + alpha-D-Ribose 1-phosphate <=> Cytidine + phosphate  (cytosol)
   Genes: IS122_RS15990

6. Cytidine Deaminase (CYTD), EC 3.5.4.5
   Cytidine + H2O + H+ => Ammonium + Uridine  (cytosol)
   Genes: IS122_RS10385

7. 5-Nucleotidase (dCMP) (NTD3), EC 3.1.3.5, 3.1.3.89
   dCMP + H2O => Deoxycytidine + phosphate  (cytosol)
   Genes: IS122_RS13360

8. Deoxycytidine Deaminase (DCYTD), EC 3.5.4.5
   Deoxycytidine + H2O + H+ => Deoxyuridine + Ammonium  (cytosol)
   Genes: IS122_RS10385

9. 5-Nucleotidase (CMP) (NTD4), EC 3.1.3.5, 3.1.3.91
   CMP + H2O => Cytidine + phosphate  (cytosol)
   Genes: IS122_RS13360

10. 5-Nucleotidase (dTMP) (NTD5), EC 3.1.3.35, 3.1.3.5, 3.1.3.89
   dTMP + H2O => phosphate + Thymidine  (cytosol)
   Genes: IS122_RS13360

Genes: IS122_RS10385, IS122_RS04450, IS122_RS13360, IS122_RS15990